One subsystem of The Consensus Genome-Scale Metabolic Model of Yeast (hongzhonglu/digital_cell_course), a genome-scale metabolic model of Saccharomyces cerevisiae S288C: 8 reactions and 12 genes.

reaction | equation | compartment | EC | gene rule | PMID
acetyl-CoA synthetase | acetate + ATP + coenzyme A → acetyl-CoA + AMP + diphosphate | cytoplasm | 6.2.1.1 | ACS1 or ACS2 | 8910545
aldehyde dehydrogenase (acetylaldehyde, NADP) | acetaldehyde + H2O + NADP(+) → acetate + 2 H+ + NADPH | mitochondrion | 1.2.1.5 | ALD5 or ALD4 | 15256563
L-lactaldehyde:NADP+ 1-oxidoreductase | H+ + methylglyoxal + NADPH → (S)-lactaldehyde + NADP(+) | cytoplasm | 1.1.1.-, 1.1.1.21, 1.1.1.265, 1.1.1.283 | GRE3 or GRE2 | 12722185
lactaldehyde dehydrogenase | (S)-lactaldehyde + H2O + NAD → (S)-lactate + 2 H+ + NADH | cytoplasm | - | GRE2 | 3908097
lactoylglutathione lyase | glutathione + methylglyoxal → (R)-S-lactoylglutathione | cytoplasm | 4.4.1.5 | GLO1 | -
malic enzyme (NADP) | (S)-malate + NADP(+) → carbon dioxide + NADPH + pyruvate | mitochondrion | 1.1.1.38 | MAE1 | 9603875, 15491864, 22851014
pyruvate carboxylase | ATP + bicarbonate + pyruvate → ADP + H+ + oxaloacetate + phosphate | cytoplasm | 6.4.1.1 | PYC2 or PYC1 | -
homocitrate synthase | 2-oxoglutarate + acetyl-CoA + H2O → coenzyme A + H+ + homocitrate | mitochondrion | 2.3.3.14 | LYS21 or LYS20 | -

Subsystem: Pyruvate metabolism